Exchange and demand reactions in Corynebacterium tuscaniense DNF00037
Subsystem of 1401064.3 (emmamglass/ProbioticsAndWomensHealth), a genome-scale metabolic model of Corynebacterium tuscaniense DNF00037. It holds 49 reactions.

Boundary reactions, extracellular, both ways: L-Histidine; L-Methionine; Trithionate; Co2+; Mn2+; BIOT; L-Leucine; K+; Pyridoxol; H2O; Cl-; Folate; Thyminose; Ca2+; L-Tyrosine; Thiamin; Fe2+; Nitrate; Mg; Na+; L-Phenylalanine; Sulfate; Nicotinamide; Riboflavin; Cytidine; L-Tryptophan; Deoxyguanosine; PAN; Deoxycytidine; Phosphate; L-Valine; L-Proline; H+; Nitrite; Menaquinol 8; L-Alanine; L-Arginine; L-Asparagine; L-Aspartate; L-Cysteine; L-Glutamine; L-Glutamate; Glycine; L-Isoleucine; L-Lysine; L-Serine; L-Threonine; D-Glucose.

Boundary reactions, cytosol, leaves the system: Biomass.